One subsystem of KBase model GCF_000013045.1, a genome-scale metabolic model of Salinibacter ruber DSM 13855: 9 reactions and 8 genes.
The model file names no subsystems; reactions are grouped by the subsystem or pathway that their identifiers have in BiGG, VMH, KEGG or MetaCyc, so a group may be only a fragment of its pathway.

1. pyridoxine 5'-phosphate synthase, EC 2.6.99.2
   1-deoxy-D-xylulose5-phosphate + 3-Amino-2-oxopropyl phosphate => 2 H2O + Phosphate + H+ + Pyridoxine phosphate  (cytosol)
   Genes: SRU_2080

2. Pyridoxine 5-phosphate:oxygen oxidoreductase (deaminating), EC 1.4.3.5
   O2 + Pyridoxine phosphate => Pyridoxal phosphate + H2O2  (cytosol)
   Genes: SRU_1422 and SRU_0544

3. D-erythrose 4-phosphate:NAD+ oxidoreductase, EC 1.2.1.72
   H2O + NAD + D-Erythrose4-phosphate => NADH + 2 H+ + 4-Phosphoerythronate  (cytosol)
   Genes: SRU_1200

4. 4-phospho-D-erythronate:NAD+ 2-oxidoreductase, EC 1.1.1.290
   NAD + 4-Phosphoerythronate <=> NADH + H+ + 2-Oxo-3-hydroxy-4-phosphobutanoate  (cytosol)
   Genes: SRU_2082

5. O-Phospho-4-hydroxy-L-threonine:2-oxoglutarate aminotransferase, EC 2.6.1.52
   2-Oxoglutarate + 4-(Phosphonooxy)-threonine <=> L-Glutamate + 2-Oxo-3-hydroxy-4-phosphobutanoate  (cytosol)
   Genes: SRU_2207

6. Pyridoxamine-5'-phosphate:oxygen oxidoreductase (deaminating), EC 1.4.3.5
   H2O + O2 + Pyridoxamine phosphate => NH3 + Pyridoxal phosphate + H2O2  (cytosol)
   Genes: SRU_1422 and SRU_0544

7. NAD-dependent threonine 4-phosphate dehydrogenase, EC 1.1.1.262
   NAD + 4-(Phosphonooxy)-threonine <=> NADH + H+ + 2-Amino-3-oxo-4-phosphonooxybutyrate  (cytosol)
   Genes: SRU_1006

8. O-Phospho-4-hydroxy-L-threonine phospho-lyase (adding water), EC 4.2.3.1
   H2O + 4-(Phosphonooxy)-threonine => Phosphate + 4-Hydroxy-L-threonine  (cytosol)
   Genes: SRU_2377

9. Pyridoxal 5-phosphate synthase
   L-Glutamine + Glyceraldehyde3-phosphate + D-Ribulose5-phosphate => 3 H2O + Phosphate + Pyridoxal phosphate + L-Glutamate + H+  (cytosol)

Subsystem: Vitamin B6 metabolism